D-galactose degradation I (Leloir pathway) in Haemophilus parainfluenzae ATCC 33392
Subsystem of Generated by homology with MetaCyc database (JunGeng/Microbiota-D3), a genome-scale metabolic model of Haemophilus parainfluenzae ATCC 33392. It holds 4 reactions and 5 genes.

reaction | equation | compartment | EC | gene rule | PMID
GALACTURIDYLYLTRANS-RXN: galactose-1-phosphate uridylyltransferase;galactose 1-phosphate uridyl transferase;UDP-glucose:alpha-D-galactose-1-phosphate uridylyltransferase | UDP-alpha-D-glucose + alpha-D-galactose 1-phosphate ⇌ UDP-alpha-D-galactose + alpha-D-glucopyranose 1-phosphate | system | 2.7.7.12 | galT or WP_100207859.1 | -
UDPGLUCEPIM-RXN: UDP-glucose 4-epimerase;UDP-galactose 4-epimerase;UDP-D-glucose/UDP-D-galactose 4-epimerase;UDP-glucose-4-epimerase | UDP-alpha-D-glucose ⇌ UDP-alpha-D-galactose | system | 5.1.3.2 | galE | -
PHOSPHOGLUCMUT-RXN: phosphoglucomutase;alpha-phosphoglucomutase | alpha-D-glucopyranose 1-phosphate ⇌ D-glucose-6-phosphate | system | 5.4.2.2 | I6H57_RS07610 | -
ALDOSE1EPIM-RXN: mutarotase;galactose-1-epimerase;Aldose 1-epimerase;aldose-1-epimerase | beta-D-galactopyranose ⇌ alpha-D-galactopyranose | system | 5.1.3.3 | galM | -